One subsystem of The Consensus Genome-Scale Metabolic Model of Yeast (hongzhonglu/digital_cell_course), a genome-scale metabolic model of Saccharomyces cerevisiae S288C: 6 reactions and 5 genes.

- (R,R)-2,3-butanediol + NAD <-> (R)-acetoin + H+ + NADH in the cytoplasm. (R,R)-butanediol dehydrogenase (EC 1.1.1.4), encoded by BDH1 [YAL060W].
- 2 acetaldehyde -> (R)-acetoin in the cytoplasm. acetaldehyde condensation (EC 4.1.1.-, 4.1.1.1, 4.1.1.43, 4.1.1.74), encoded by PDC6 [YGR087C] or PDC1 [YLR044C] or PDC5 [YLR134W]. PMID 12902239.
- H+ + NADH + diacetyl -> (R)-acetoin + NAD in the cytoplasm. (R)-Acetoin:NAD+ oxidoreductase (EC 1.1.1.303), encoded by BDH2 [YAL061W]. added after new annotation (PR #142) | rxnDirection curated (PR #227)
- NAD [nucleus] + (R)-acetoin [nucleus] <-> H+ [cytoplasm] + diacetyl [nucleus] + NADH [nucleus]. Probable diacetyl reductase [(R)-acetoin forming] 2 (EC 1.1.1.303), encoded by BDH2 [YAL061W]. added after new annotation (PR #142)
- ATP + CoA + acetoacetate -> acetoacetyl-CoA + AMP + diphosphate in the cytoplasm. Acetoacetate:CoA ligase (AMP-forming) (EC 6.2.1.16), no gene assigned. added after the Biolog update (PR #149); rhea:16117;acetoacetate_C Source
- NAD + meso-2,3-butanediol <-> H+ + NADH + acetoin in the cytoplasm. meso-2,3-butanediol dehydrogenase (EC 1.1.1.-), encoded by BDH2 [YAL061W] or BDH1 [YAL060W]. New rxns from databases curation (PR #304)

Subsystem: Butanoate metabolism